Cardiolipin Biosynthesis CL(i-14:0/a-13:0/a-21:0/a-25:0) (SMP0060907, PW061857)

Organism: Homo sapiens
Category: Disease

Summary:
Cardiolipin (CL) is an important component of the inner mitochondrial membrane where it constitutes about 20% of the total lipid composition. It is essential for the optimal function of numerous enzymes that are involved in mitochondrial energy metabolism. (Wikipedia) Cardiolipin biosynthesis occurs mainly in the mitochondria, but there also exists an alternative synthesis route for CDP-diacylglycerol that takes place in the endoplasmic reticulum. This second route may supplement this pathway. All membrane-localized enzymes are coloured dark green in the image. First, dihydroxyacetone phosphate (or glycerone phosphate) from glycolysis is used by the cytosolic enzyme glycerol-3-phosphate dehydrogenase [NAD(+)] to synthesize sn-glycerol 3-phosphate. Second, the mitochondrial outer membrane enzyme glycerol-3-phosphate acyltransferase esterifies an acyl-group to the sn-1 position of sn-glycerol 3-phosphate to form 1-acyl-sn-glycerol 3-phosphate (lysophosphatidic acid or LPA). Third, the enzyme 1-acyl-sn-glycerol-3-phosphate acyltransferase converts LPA into phosphatidic acid (PA or 1,2-diacyl-sn-glycerol 3-phosphate) by esterifying an acyl-group to the sn-2 position of the glycerol backbone. PA is then transferred to the inner mitochondrial membrane to continue cardiolipin synthesis. Fourth, magnesium-dependent phosphatidate cytidylyltransferase catalyzes the conversion of PA into CDP-diacylglycerol. Fifth, CDP-diacylglycerol--glycerol-3-phosphate 3-phosphatidyltransferase synthesizes phosphatidylglycerophosphate (PGP). Sixth, phosphatidylglycerophosphatase and protein-tyrosine phosphatase dephosphorylates PGP to form phosphatidylglycerol (PG). Last, cardiolipin synthase catalyzes the synthesis of cardiolipin by transferring a phosphatidyl group from a second CDP-diacylglycerol to PG. It requires a divalent metal cation cofactor. Newly synthesized cardiolipins undergo remodeling, a process carried out by the enzyme tafazzin. A mutated tafazzin gene disrupts this post-synthetic remodeling and causes Barth syndrome (BTHS), an X-linked human disease (PMID: 16973164). BTHS patients seem to lack acyl specificity and consequently, many potential cardiolipin species can exist (PMID: 16226238).

Reactions:
1. NADH + Dihydroxyacetone phosphate + Hydrogen Ion => NAD + Glycerol 3-phosphate; enzyme: Glycerol-3-phosphate dehydrogenase [NAD(+)], cytoplasmic (GPD1)
2. Isotetradecanoyl-CoA + Glycerol 3-phosphate => Coenzyme A + LPA(i-14:0/0:0); enzyme: Glycerol-3-phosphate acyltransferase 1, mitochondrial (GPAM)
3. LPA(i-14:0/0:0) + Anteisotridecanoyl-CoA => Coenzyme A + PA(i-14:0/a-13:0); enzyme: 1-acyl-sn-glycerol-3-phosphate acyltransferase epsilon (AGPAT5)
4. Cytidine triphosphate + PA(i-14:0/a-13:0) => CDP-DG(i-14:0/a-13:0) + Pyrophosphate; enzyme: Phosphatidate cytidylyltransferase 2 (CDS2); EC 2.7.7.41
5. CDP-DG(i-14:0/a-13:0) + Glycerol 3-phosphate => Cytidine monophosphate + PGP(i-14:0/a-13:0); enzyme: CDP-diacylglycerol--glycerol-3-phosphate 3-phosphatidyltransferase, mitochondrial (PGS1); EC 2.7.8.5
6. Water + PGP(i-14:0/a-13:0) => PG(i-14:0/a-13:0) + Phosphate; enzyme: Phosphatidylglycerophosphatase and protein-tyrosine phosphatase 1 (PTPMT1)
7. CDP-DG(a-21:0/a-25:0) + PG(i-14:0/a-13:0) => Cytidine monophosphate + CL(i-14:0/a-13:0/a-21:0/a-25:0); enzyme: Cardiolipin synthase (CRLS1)

Linked pathways:
Glycolysis via Dihydroxyacetone phosphate

Proteins:
Phosphatidate cytidylyltransferase 2 (CDS2, O95674); Cardiolipin synthase (CRLS1, Q9UJA2); CDP-diacylglycerol--glycerol-3-phosphate 3-phosphatidyltransferase, mitochondrial (PGS1, Q32NB8); Glycerol-3-phosphate acyltransferase 1, mitochondrial (GPAM, Q9HCL2); Glycerol-3-phosphate dehydrogenase [NAD(+)], cytoplasmic (GPD1, P21695); Phosphatidylglycerophosphatase and protein-tyrosine phosphatase 1 (PTPMT1, Q8WUK0); 1-acyl-sn-glycerol-3-phosphate acyltransferase epsilon (AGPAT5, Q9NUQ2)

Metabolites:
Anteisotridecanoyl-CoA; CDP-DG(a-21:0/a-25:0); CDP-DG(i-14:0/a-13:0); CL(i-14:0/a-13:0/a-21:0/a-25:0); Coenzyme A; Cytidine monophosphate; Cytidine triphosphate; Dihydroxyacetone phosphate; Glycerol 3-phosphate; Hydrogen Ion; Isotetradecanoyl-CoA; LPA(i-14:0/0:0); NAD; NADH; PA(i-14:0/a-13:0); PG(i-14:0/a-13:0); PGP(i-14:0/a-13:0); Phosphate; Pyrophosphate; Water

References:
PMID 16678169, PMID 21173190, PMID 22409430, PMID 18238778, PMID 16460752, PMID 24549054, PMID 7772607, PMID 14702039, PMID 17974005